One subsystem of AGORA2 Vibrio mimicus MB 451, a genome-scale metabolic model of Vibrio mimicus MB 451, version 2.01: 30 reactions and 18 genes.

1. 3-deoxy-D-manno-octulosonic-acid 8-phosphate synthease, reversible, EC 2.5.1.55
   D-Arabinose 5-phosphate + H2O + Phosphoenolpyruvate <=> 3-Deoxy-D-manno-octulosonate 8-phosphate + phosphate  (cytosol)
   Genes: g.2920.peg.3725

2. 3-deoxy-manno-octulosonate-8-phosphatase, EC 3.1.3.45
   H2O + 3-Deoxy-D-manno-octulosonate 8-phosphate => 3-Deoxy-D-manno-2-octulosonate + phosphate  (cytosol)
   Genes: g.2920.peg.1937

3. 3-deoxy-manno-octulosonate cytidylyltransferase, EC 2.7.7.38
   CTP + 3-Deoxy-D-manno-2-octulosonate => CMP-3-deoxy-D-manno-octulosonate + Diphosphate  (cytosol)
   Genes: g.2920.peg.3520 or (g.2920.peg.3280 or g.2920.peg.3000)

4. 3-deoxy-D-manno-octulosonic acid transferase, EC 2.4.99.13
   CMP-3-deoxy-D-manno-octulosonate + KDO-lipid IV(A) <=> CMP + H+ + KDO(2)-lipid IV(A)  (cytosol)
   Genes: g.2920.peg.1541

5. Endotoxin Synthesis (lauroyl transferase), EC 2.3.1.-
   Dodecanoyl-ACP (n-C12:0ACP) + KDO(2)-lipid IV(A) => acyl carrier protein + KDO(2)-lipid IV(A) with laurate  (cytosol)
   Genes: g.2920.peg.1690

6. Endotoxin Synthesis (myristoyl transferase), EC 2.3.1.-
   KDO(2)-lipid IV(A) with laurate + Myristoyl-ACP (n-C14:0ACP) => acyl carrier protein + KDO(2)-lipid (A)  (cytosol)
   Genes: g.2920.peg.1267

7. heptosyltransferase I (LPS core synthesis), EC 2.4.1.-
   ADP-L-glycero-D-manno-heptose + KDO(2)-lipid (A) => ADP + H+ + heptosyl-kdo2-lipidA  (cytosol)
   Genes: g.2920.peg.1670

8. heptosyltransferase II (LPS core synthesis), EC 2.4.1.-
   ADP-L-glycero-D-manno-heptose + heptosyl-kdo2-lipidA => ADP + H+ + heptosyl-heptosyl-kdo2-lipidA  (cytosol)
   Genes: g.2920.peg.1716 or g.2920.peg.1453

9. LPS heptose kinase I (LPS core synthesis), EC 2.7.1.166
   ATP + heptosyl-heptosyl-kdo2-lipidA => ADP + H+ + phospho-heptosyl-heptosyl-kdo2-lipidA  (cytosol)

10. heptosyltransferase III (LPS core synthesis), EC 2.4.1.-
   ADP-L-glycero-D-manno-heptose + phospho-heptosyl-heptosyl-kdo2-lipidA => ADP + H+ + heptosyl-phospho-heptosyl-heptosyl-kdo2-lipidA  (cytosol)

11. LPS heptose kinase II (LPS core synthesis), EC 2.7.1.167
   ATP + heptosyl-phospho-heptosyl-heptosyl-kdo2-lipidA => ADP + H+ + phospho-heptosyl-phospho-heptosyl-heptosyl-kdo2-lipidA  (cytosol)

12. 3-deoxy-D-manno-octulosonic acid transferase III (LPS core biosynthesis), EC 2.4.99.12
   CMP-3-deoxy-D-manno-octulosonate + phospho-heptosyl-phospho-heptosyl-heptosyl-kdo2-lipidA => CMP + H+ + kdo-phospho-heptosyl-phospho-heptosyl-heptosyl-kdo2-lipidA  (cytosol)

13. rhamnosyltransferase I (LPS core biosynthesis), EC 2.4.1.-
   dTDP-L-rhamnose + kdo-phospho-heptosyl-phospho-heptosyl-heptosyl-kdo2-lipidA => dTDP + H+ + inner core oligosaccharide lipid A (E coli)  (cytosol)

14. glucosyltransferase I (LPS core synthesis), EC 2.4.1.-
   inner core oligosaccharide lipid A (E coli) + UDPglucose => glucosyl-inner core oligosaccharide lipid A + H+ + UDP  (cytosol)

15. galactosyltransferase I (LPS core synthesis), EC 2.4.1.-
   glucosyl-inner core oligosaccharide lipid A + UDPglucose => galactosyl-glucosyl-inner core oligosaccharide lipid A + H+ + UDP  (cytosol)

16. glucosyltransferase II (LPS core synthesis), EC 2.4.1.-
   galactosyl-glucosyl-inner core oligosaccharide lipid A + UDPglucose => glucosyl-galactosyl-glucosyl-inner core oligosaccharide lipid A + H+ + UDP  (cytosol)

17. glucosyltransferase III (LPS core synthesis), EC 2.4.1.-
   glucosyl-galactosyl-glucosyl-inner core oligosaccharide lipid A + UDPglucose => glucosyl-glucosyl-galactosyl-glucosyl-inner core oligosaccharide lipid A + H+ + UDP  (cytosol)

18. heptosyltransferase IV (LPS core synthesis), EC 2.4.1.56
   ADP-L-glycero-D-manno-heptose + glucosyl-glucosyl-galactosyl-glucosyl-inner core oligosaccharide lipid A => ADP + core oligosaccharide lipid A + H+  (cytosol)

19. 3-deoxy-D-manno-octulosonic acid transferase, EC 2.4.99.12
   CMP-3-deoxy-D-manno-octulosonate + 2,3,23-Tetrakis(beta-hydroxymyristoyl)-D-glucosaminyl-1,6-beta-D-glucosamine 1,4-bisphosphate => CMP + H+ + KDO-lipid IV(A)  (cytosol)
   Genes: g.2920.peg.1541

20. sedoheptulose 7-phosphate isomerase (reversible), EC 5.3.1.-
   Sedoheptulose 7-phosphate <=> D-Glycero-D-manno-heptose 7-phosphate  (cytosol)

21. D-glycero-D-manno-heptose 7-phosphate kinase, EC 2.7.1.167, 2.7.7.70
   ATP + D-Glycero-D-manno-heptose 7-phosphate => ADP + D-Glycero-D-manno-heptose 1,7-bisphosphate + H+  (cytosol)

22. D-glycero-D-manno-heptose 1,7-bisphosphate phosphatase, EC 3.1.3.82, 3.1.3.83
   D-Glycero-D-manno-heptose 1,7-bisphosphate + H2O => D-Glycero-D-manno-heptose 1-phosphate + phosphate  (cytosol)
   Genes: g.2920.peg.145

23. D-glycero-D-manno-hepose 1-phosphate adenyltransferase, EC 2.7.1.167, 2.7.7.70
   ATP + D-Glycero-D-manno-heptose 1-phosphate + H+ => ADP-D-glycero-D-manno-heptose + Diphosphate  (cytosol)

24. ADP-D-glycero-D-manno-heptose epimerase, EC 5.1.3.20
   ADP-D-glycero-D-manno-heptose => ADP-L-glycero-D-manno-heptose  (cytosol)
   Genes: g.2920.peg.1757

25. dTDP-4-dehydrorhamnose reductase, reversible, EC 1.1.1.133
   dTDP-4-dehydro-6-deoxy-L-mannose(2-) + H+ + NADPH <=> dTDP-L-rhamnose + NADP+  (cytosol)

26. UDP-3-O-acetylglucosamine deacetylase, EC 3.5.1.108
   H2O + UDP-3-O-(3-hydroxytetradecanoyl)-N-acetylglucosamine => Acetate + UDP-3-O-(3-hydroxytetradecanoyl)-D-glucosamine  (cytosol)
   Genes: g.2920.peg.2388

27. UDP-3-O-(3-hydroxymyristoyl)glucosamine acyltransferase, EC 2.3.1.191
   (R)-3-Hydroxytetradecanoyl-[acyl-carrier protein] + UDP-3-O-(3-hydroxytetradecanoyl)-D-glucosamine => acyl carrier protein + H+ + UDP-2,3-bis(3-hydroxytetradecanoyl)glucosamine  (cytosol)
   Genes: g.2920.peg.3596

28. Lipid A disaccaride synthase, EC 2.4.1.182
   2,3-Bis(3-hydroxytetradecanoyl)-beta-D-glucosaminyl 1-phosphate + UDP-2,3-bis(3-hydroxytetradecanoyl)glucosamine => H+ + Lipid A Disaccharide + UDP  (cytosol)
   Genes: g.2920.peg.3705

29. Tetraacyldisaccharide 4kinase, EC 2.7.1.130
   ATP + Lipid A Disaccharide => ADP + H+ + 2,3,23-Tetrakis(beta-hydroxymyristoyl)-D-glucosaminyl-1,6-beta-D-glucosamine 1,4-bisphosphate  (cytosol)
   Genes: g.2920.peg.3133

30. UDP-sugar hydrolase, EC 3.6.1.45
   H2O + UDP-2,3-bis(3-hydroxytetradecanoyl)glucosamine => 2 H+ + 2,3-Bis(3-hydroxytetradecanoyl)-beta-D-glucosaminyl 1-phosphate + UMP  (cytosol)
   Genes: g.2920.peg.3831

Genes: g.2920.peg.1757, g.2920.peg.1541, g.2920.peg.1690, g.2920.peg.1267, g.2920.peg.145, g.2920.peg.1670, g.2920.peg.1716, g.2920.peg.1453, g.2920.peg.3520, g.2920.peg.3280, g.2920.peg.3000, g.2920.peg.1937, g.2920.peg.3725, g.2920.peg.3705, g.2920.peg.3133, g.2920.peg.3596, g.2920.peg.2388, g.2920.peg.3831

Subsystem: Lipopolysaccharide biosynthesis